BC07_35 (blhansen/GEM_method_review): Glutathione metabolism
Organism: an organism or community that the file does not name
5 reactions and 8 genes.
The model file names no subsystems; reactions are grouped by the subsystem or pathway that their identifiers have in BiGG, VMH, KEGG or MetaCyc, so a group may be only a fragment of its pathway.

1. glutathione peroxidase
   2 glutathionate(1-) + hydrogen peroxide => glutathione disulfide(2-) + 2 H2O  (cytoplasm)
   Genes: HGNC:4553 or HGNC:4554 or HGNC:4556 or HGNC:9352 or HGNC:9353

2. glutathione peroxidase, mitochondria, EC 1.11.1.9
   2 glutathionate(1-) + hydrogen peroxide => glutathione disulfide(2-) + 2 H2O  (mitochondrion)
   Genes: HGNC:4553 or HGNC:4556 or HGNC:9354

3. (5-L-Glutamyl)-L-amino-acid 5-glutamyltransferase (cyclizing) Glutathione metabolism EC:2.3.2.4
   L-gamma-glutamyl-L-cysteinate(1-) => 5-oxoprolinate + L-cysteine  (cytoplasm)
   Genes: HGNC:21705

4. 5-Oxoproline amidohydrolase (ATP-hydrolysing) (ir)
   5-oxoprolinate + ATP(4-) + 2 H2O => ADP(3-) + L-glutamate(1-) + H+ + phosphate  (cytoplasm)
   Genes: HGNC:8149

5. gamma-glutamylcyclotransferase
   L-gamma-glutamyl-L-alanine [extracellular space] => 5-oxoprolinate [cytoplasm] + L-alanine [cytoplasm]
   Genes: HGNC:21705

Genes: HGNC:4553, HGNC:4554, HGNC:4556, HGNC:9352, HGNC:9353, HGNC:9354, HGNC:8149, HGNC:21705